SRR9206360.asm1 (Gibbons-Lab/2021_microbiome_course_data): Other Amino Acid Metabolism
Organism: an organism or community that the file does not name
3 reactions and 2 genes.
The model file names no subsystems; reactions are grouped by the subsystem or pathway that their identifiers have in BiGG, VMH, KEGG or MetaCyc, so a group may be only a fragment of its pathway.

1. Amidase (AMID4), EC 3.5.1.4
   Acetamide + H2O => Acetate + Ammonium  (cytosol)
   Genes: k141_80_143

2. Choline dehydrogenase (CHOLD), EC 1.1.1.1
   Choline + NAD+ => Betaine aldehyde + H+ + NADH  (cytosol)
   Genes: k141_50_419

3. NH4OH dissociation (NH4OHDs)
   H+ + Ammonium hydroxide <=> H2O + Ammonium  (cytosol)